AGORA2 Cronobacter sakazakii ES35: Propanoate metabolism
Organism: Cronobacter sakazakii ES35
12 reactions and 22 genes.

1. 2-Hydroxybutyrate:NAD+ Oxidoreductase, EC 1.1.1.27
   2-Hydroxybutyrate + NAD+ <=> 2-Oxobutanoate + H+ + NADH  (cytosol)
   Genes: UQ1_RS0111645 or CsakCS931_RS05925 or UQ1_RS0120385

2. 2-Oxobutanoate formate lyase, EC 2.3.1.54
   2-Oxobutanoate + CoA => Formate + Propanoyl-CoA  (cytosol)
   Genes: UQ1_RS0116645 or UQ1_RS0112410 or UQ1_RS0109025

3. 2-Methylcitrate Synthase, EC 2.3.3.5
   H2O + Oxaloacetate + Propanoyl-CoA => 2-methylcitrate(3-) + CoA + H+  (cytosol)
   Genes: UQ1_RS0119425

4. Phosphate acetyltransferase, EC 2.3.1.8
   phosphate + Propanoyl-CoA => CoA + Propanoyl phosphate  (cytosol)
   Genes: UQ1_RS0115470 or pta

5. Propionate kinase, EC 2.7.2.1
   ADP + Propanoyl phosphate <=> ATP + Propionate  (cytosol)
   Genes: ackA or UQ1_RS0115465

6. Acetate Coenzyme A Ligase (ADP-Forming), EC 6.2.1.13
   ATP + CoA + Propionate => ADP + phosphate + Propanoyl-CoA  (cytosol)
   Genes: unknown gene and (WP_029039678.1 or UQ1_RS0119095)

7. S 2 Methyl 3 oxopropanoyl CoA pyruvate carboxyltransferase
   (S)-methylmalonyl-CoA(5-) + Pyruvate <=> Oxaloacetate + Propanoyl-CoA  (cytosol)
   Genes: UQ1_RS0105090 or pyrB

8. Malonyl CoA pyruvate carboxytransferase
   Malonyl-CoA + Pyruvate <=> Acetyl-CoA + Oxaloacetate  (cytosol)
   Genes: UQ1_RS0105090 or pyrB

9. 3-Hydroxypropionate Dehydrogenase, EC 1.1.1.59
   3-hydroxypropionate + NAD+ <=> H+ + 3-oxopropanoate + NADH  (cytosol)
   Genes: UQ1_RS0111770

10. 3-Oxopropanoate:NADP+ oxidoreductase (decarboxylating, CoA-acetylating)
   CoA + 3-oxopropanoate + NADP+ <=> H+ + Malonyl-CoA + NADPH  (cytosol)
   Genes: WP_038860337.1 or asd or UQ1_RS0102450

11. Acetoacetyl Coenzyme A:Acetate Coa-Transferase, EC 6.2.1.16
   Acetoacetate + ATP + CoA => Acetoacetyl-CoA + AMP + Diphosphate  (cytosol)
   Genes: (UQ1_RS0113000 or WP_029039137.1) and unknown gene

12. 2-Methylisocitrate Dehydratase, EC 4.2.1.99
   (Z)-but-2-ene-1,2,3-tricarboxylate + H2O <=> (2S,3R)-3-hydroxybutane-1,2,3-tricarboxylate  (cytosol)
   Genes: UQ1_RS0112430

Genes: UQ1_RS0111645, CsakCS931_RS05925, UQ1_RS0120385, UQ1_RS0111770, UQ1_RS0113000, WP_029039137.1, WP_029039678.1, UQ1_RS0119095, UQ1_RS0105090, pyrB, UQ1_RS0119425, UQ1_RS0112430, WP_038860337.1, asd, UQ1_RS0102450, UQ1_RS0116645, UQ1_RS0112410, UQ1_RS0109025, ackA, UQ1_RS0115465, UQ1_RS0115470, pta